SRR9205538.asm1 (Gibbons-Lab/2021_microbiome_course_data): Purine metabolism
Organism: an organism or community that the file does not name
8 reactions and 5 genes.
The model file names no subsystems; reactions are grouped by the subsystem or pathway that their identifiers have in BiGG, VMH, KEGG or MetaCyc, so a group may be only a fragment of its pathway.

reaction | equation | compartment | EC | gene rule | PMID
DGTP:pyruvate 2-O-phosphotransferase, cytosol | DGDP + H+ + Phosphoenolpyruvate => DGTP + Pyruvate | cytosol | 2.7.1.40 | k141_12_57 | -
Allantoin transport in via proton symport | Allantoin [extracellular space] + H+ [extracellular space] => Allantoin [cytosol] + H+ [cytosol] | several | - | - | -
AP3S | ADP + ATP + 4 H+ => P1,P3-Bis(5-adenosyl) triphosphate + Diphosphate | cytosol | - | k141_60_397 | -
TPHAP | H2O + P1,P3-Bis(5-adenosyl) triphosphate => ADP + AMP + 5 H+ | cytosol | - | - | -
Deoxyguanosine kinase | ATP + Deoxyguanosine => ADP + DGMP + H+ | cytosol | 2.7.1.113, 2.7.1.145, 2.7.1.74 | k141_12_38 or k141_63_161 | -
GDPDPKE | ATP + GTP + 6 H+ => AMP + PppGpp | cytosol | - | k141_63_195 | -
PPGPPDPE | H2O + PppGpp => GTP + 7 H+ + Diphosphate | cytosol | - | k141_63_195 | -
DATP:pyruvate O2-phosphotransferase Purine metabolism EC:2.7.1.40 | DADP + H+ + Phosphoenolpyruvate => DATP + Pyruvate | cytosol | 2.7.1.40 | k141_12_57 | -